Path2Models BMID000000141509: genome-scale metabolic model of Clostridium thermocellum (strain ATCC 27405 / DSM 1237)
Generated automatically from KEGG and MetaCyc with the SuBliMinaL Toolbox for the Path2Models project (PMID 24180668). The file also holds 1441 placeholder transport steps without genes, one for each metabolite, which are not listed.

The model has 1439 reactions, 2821 metabolites and 1079 genes. Metabolites by compartment: intracellular 1394, extracellular 1394, biomass 33.
The model assigns no subsystems; reactions are grouped by the KEGG pathway of their KEGG reaction, so a group may be only a fragment of its pathway. Arrows are two-way because the pipeline did not curate directions.

Subsystems (reactions, genes):
- Reactions with no subsystem: 565, 345
- Purine metabolism: 92, 101
- Pyrimidine metabolism: 70, 68
- Fatty acid biosynthesis: 43, 9
- Amino sugar and nucleotide sugar metabolism: 41, 57
- Glycolysis / Gluconeogenesis: 40, 64
- Arginine and proline metabolism: 37, 62
- Cysteine and methionine metabolism: 37, 49
- Porphyrin and chlorophyll metabolism: 34, 34
- Pyruvate metabolism: 33, 52
- Phenylalanine, tyrosine and tryptophan biosynthesis: 29, 46
- One carbon pool by folate: 27, 22
- Aminoacyl-tRNA biosynthesis: 25, 53
- Methane metabolism: 24, 53
- Valine, leucine and isoleucine biosynthesis: 24, 20
- Folate biosynthesis: 24, 15
- Glycine, serine and threonine metabolism: 23, 41
- Citrate cycle (TCA cycle): 22, 35
- Carbon fixation pathways in prokaryotes: 22, 51
- Nicotinate and nicotinamide metabolism: 22, 19
- Carbon fixation in photosynthetic organisms: 21, 33
- Alanine, aspartate and glutamate metabolism: 21, 45
- Pentose phosphate pathway: 20, 28
- Pantothenate and CoA biosynthesis: 20, 27
- Starch and sucrose metabolism: 19, 35
- Biotin metabolism: 17, 14
- Fructose and mannose metabolism: 16, 20
- Peptidoglycan biosynthesis: 16, 26
- Terpenoid backbone biosynthesis: 16, 22
- Glyoxylate and dicarboxylate metabolism: 15, 21
- Lysine biosynthesis: 15, 24
- Glycerophospholipid metabolism: 13, 14
- Valine, leucine and isoleucine degradation: 12, 17
- Histidine metabolism: 12, 24
- Phenylalanine metabolism: 12, 13
- Thiamine metabolism: 12, 11
- Riboflavin metabolism: 12, 14
- Vitamin B6 metabolism: 12, 9
- Galactose metabolism: 11, 12
- Butanoate metabolism: 11, 26
- Sulfur metabolism: 11, 13
- Nitrogen metabolism: 10, 28
- Propanoate metabolism: 10, 16
- Selenocompound metabolism: 9, 11
- Cyanoamino acid metabolism: 8, 10
- Glutathione metabolism: 8, 4
- Glycerolipid metabolism: 7, 12
- Ubiquinone and other terpenoid-quinone biosynthesis: 7, 6
- Chloroalkane and chloroalkene degradation: 7, 6
- Aminobenzoate degradation: 7, 1
- Biosynthesis of unsaturated fatty acids: 6, 5
- D-Glutamine and D-glutamate metabolism: 6, 23
- Tryptophan metabolism: 6, 3
- Streptomycin biosynthesis: 6, 9
- Pentose and glucuronate interconversions: 5, 9
- Fatty acid degradation: 5, 6
- beta-Alanine metabolism: 5, 6
- Tyrosine metabolism: 5, 5
- Benzoate degradation: 5, 6
- C5-Branched dibasic acid metabolism: 4, 8
- Polyketide sugar unit biosynthesis: 4, 7
- Ascorbate and aldarate metabolism: 3, 4
- Glucosinolate biosynthesis: 3, 2
- Taurine and hypotaurine metabolism: 3, 9
- Butirosin and neomycin biosynthesis: 3, 5
- alpha-Linolenic acid metabolism: 3, 1
- Inositol phosphate metabolism: 2, 3
- Penicillin and cephalosporin biosynthesis: 2, 2
- Novobiocin biosynthesis: 2, 5
- Isoquinoline alkaloid biosynthesis: 2, 3
- Tropane, piperidine and pyridine alkaloid biosynthesis: 2, 5
- Dioxin degradation: 2, 3
- Xylene degradation: 2, 3
- D-Alanine metabolism: 2, 4
- Naphthalene degradation: 2, 1
- Fatty acid elongation: 2, 2
- Ether lipid metabolism: 2, 1
- Phenylpropanoid biosynthesis: 2, 3
- Atrazine degradation: 1, 6
- Benzoxazinoid biosynthesis: 1, 4
- Biosynthesis of vancomycin group antibiotics: 1, 3
- Nitrotoluene degradation: 1, 9
- Zeatin biosynthesis: 1, 1
- N-Glycan biosynthesis: 1, 1
- Biosynthesis of ansamycins: 1, 4
- Limonene and pinene degradation: 1, 1
- Bisphenol degradation: 1, 1
- Arachidonic acid metabolism: 1, 1
- Toluene degradation: 1, 1
- Lysine degradation: 1, 1
- Caprolactam degradation: 1, 0
- Biosynthesis of type II polyketide products: 1, 1

Biomass reaction BIOMASS_REACTION: glycine + L-tyrosine zwitterion + L-aspartate(1-) + L-lysinium(1+) + L-threonine zwitterion + L-isoleucine zwitterion + L-leucine zwitterion + L-valine zwitterion + L-argininium(1+) + L-asparagine zwitterion + glutamate(1-) + L-glutamine zwitterion + L-proline + L-histidine zwitterion + L-alanine zwitterion + L-serine + L-cysteine zwitterion + L-methionine zwitterion + L-phenylalanine + L-tryptophan zwitterion + AMP + GMP(3-) + CMP + UMP(2-) + dAMP + dGMP(2-) + dCMP(2-) + dTMP + glycogen + ATP => ADP + phosphate + biomass